Nicotinate and nicotinamide metabolism in an organism or community that the file does not name
Subsystem of 1496.3131.PATRIC.KEGGprot.bhi (csbl/cdifficile_diet_interactions), a genome-scale metabolic model of an organism or community that the file does not name. It holds 15 reactions and 16 genes.
The model file names no subsystems; reactions are grouped by the subsystem or pathway that their identifiers have in BiGG, VMH, KEGG or MetaCyc, so a group may be only a fragment of its pathway.
The model names genes by KEGG entries, such as cdf:CD630_10490. These are probably homologs, not this organism's own genes.

- ATP + NAD ⇌ NADP + ADP + H+ in the cytosol. Rxnbwi-19.X (EC 2.7.1.23), encoded by cdf:CD630_10490.
- Deamido-NAD + ATP + NH3 → NAD + PPi + AMP + 2 H+ in the cytosol. Nad(+) Synthetase (EC 6.3.1.5, 6.3.5.1), encoded by cdc:CD196_0744.
- O2 + L-Aspartate → Iminoaspartate + H2O2 in the cytosol. L-Aspartate Oxidase (EC 1.4.3.16), encoded by cdf:CD630_23710.
- Glycerone-phosphate + Iminoaspartate → 2 H2O + Phosphate + H+ + Quinolinate in the cytosol. Quinolinate Synthase (EC 2.5.1.72), encoded by cdf:CD630_23720.
- N-Ribosylnicotinamide + H2O → Nicotinamide + beta-D-Ribofuranose + H+ in the cytosol. N-ribosylnicotinamide ribohydrolase (EC 3.2.2.-, 3.2.2.1), encoded by cdc:CD196_1605.
- H2O + Nicotinamide ⇌ NH3 + Niacin in the cytosol. Nicotinamidase (EC 3.5.1.19, 3.5.1.4), encoded by fia:NA23_04480.
- H2O + NADP + Niacin ⇌ 6-Hydroxynicotinate + NADPH + H+ in the cytosol. nicotinate:NADP+ 6-oxidoreductase (hydroxylating) (EC 1.17.1.5), encoded by dor:Desor_1381.
- PPi + Nicotinate ribonucleotide ⇌ PRPP + Niacin in the cytosol. Nicotinate Phosphoribosyltransferase (EC 2.4.2.11), encoded by aaxa:NCTC10138_01451 or cdf:CD630_35430.
- Nicotinate D-ribonucleoside + Phosphate ⇌ H+ + Niacin + Ribose 1-phosphate in the cytosol. Nicotinate D-ribonucleoside:orthophosphate ribosyltransferase (EC 2.4.2.1), encoded by ols:Olsu_1422 or cdc:CD196_1084.
- Phosphate + N-Ribosylnicotinamide ⇌ H+ + Nicotinamide + Ribose 1-phosphate in the cytosol. N-Ribosylnicotinamide:orthophosphate ribosyltransferase (EC 2.4.2.1), encoded by ols:Olsu_1422 or cdc:CD196_1084.
- Nicotinamide ribonucleotide + H2O ⇌ Phosphate + N-Ribosylnicotinamide in the cytosol. Nicotinamide ribonucleotide phosphohydrolase (EC 3.1.3.5), encoded by cdc:CD196_2377 or tco:Theco_1499 or caqu:CAQU_08040.
- ATP + N-Ribosylnicotinamide ⇌ ADP + H+ + Nicotinamide ribonucleotide in the cytosol. ATP:N-ribosylnicotinamide 5'-phosphotransferase (EC 2.7.1.22), encoded by smf:Smon_0517.
- H2O + Nicotinamide ribonucleotide ⇌ NH3 + Nicotinate ribonucleotide in the cytosol. Nicotinamide-D-ribonucleotide amidohydrolase (EC 3.5.1.42), encoded by cdf:CD630_14090.
- H2O + Nicotinate ribonucleotide → Nicotinate D-ribonucleoside + Phosphate in the cytosol. Nicotinate D-ribonucleotide phosphohydrolase (EC 3.1.3.5), encoded by cdc:CD196_2377 or tco:Theco_1499 or caqu:CAQU_08040.
- ATP + Nicotinamide ribonucleotide ⇌ NAD + PPi in the cytosol. Nicotinamide-Nucleotide Adenylyltransferase 1 (EC 2.7.7.1, 2.7.7.18), no gene assigned.